A KEGG organism pathway
Organism: Rhodococcus sp. D-6 (Prokaryotes > Bacteria > Actinomycetota > Rhodococcus)
Genes are placed on KEGG's reference pathway by orthology. The organism may not use every step.

[Reaction sequence 1]
1) UDP => dUDP. dUDP + Thioredoxin disulfide + H2O <=> Thioredoxin + UDP (R02018, EC 1.17.4.1). Catalysed by ribonucleoside-diphosphate reductase alpha chain: nrdE (RBB84_10895), RBB84_15055; ribonucleoside-diphosphate reductase beta chain: nrdF (RBB84_10890), RBB84_21210.
2) dUDP <=> dUTP. ATP + dUDP <=> ADP + dUTP (R02331, EC 2.7.4.6). Catalysed by nucleoside-diphosphate kinase: ndk (RBB84_04985).
3) dUTP => dUMP. dUTP + H2O <=> dUMP + Diphosphate (R02100, EC 3.6.1.23). Catalysed by dUTP diphosphatase: dut (RBB84_05995).
4) dUMP => dTMP. dUMP + 5,10-Methylenetetrahydrofolate <=> Dihydrofolate + dTMP (R02101, EC 2.1.1.45). Catalysed by thymidylate synthase: RBB84_00795. Alternatively: 5,10-Methylenetetrahydrofolate + dUMP + NADPH + H+ <=> Tetrahydrofolate + dTMP + NADP+ (R06613, EC 2.1.1.148). Catalysed by thymidylate synthase (FAD): thyX (RBB84_05620).
5) dTMP => dTDP. ATP + dTMP <=> ADP + dTDP (R02094, EC 2.7.4.9). Catalysed by dTMP kinase: RBB84_11520.
6) dTDP <=> dTTP. ATP + dTDP <=> ADP + dTTP (R02093, EC 2.7.4.6). Catalysed by nucleoside-diphosphate kinase: ndk.

[Reaction sequence 2]
1) UMP <=> UDP. ATP + UMP <=> ADP + UDP (R00158, EC 2.7.4.22). Catalysed by uridylate kinase: pyrH (RBB84_05320).
2) UDP <=> UTP. ATP + UDP <=> ADP + UTP (R00156, EC 2.7.4.6). Catalysed by nucleoside-diphosphate kinase: ndk.
3) UTP => CTP. ATP + UTP + Ammonia <=> ADP + Orthophosphate + CTP (R00571, EC 6.3.4.2). Catalysed by CTP synthase: RBB84_08655. Alternatively: ATP + UTP + L-Glutamine + H2O <=> ADP + Orthophosphate + CTP + L-Glutamate (R00573, EC 6.3.4.2). Catalysed by CTP synthase: RBB84_08655.
4) CTP <=> CDP. ATP + CDP <=> ADP + CTP (R00570, EC 2.7.4.6). Catalysed by nucleoside-diphosphate kinase: ndk.

[Reaction sequence 3]
1) ADP => dADP. dADP + Thioredoxin disulfide + H2O <=> Thioredoxin + ADP (R02017, EC 1.17.4.1). Catalysed by ribonucleoside-diphosphate reductase alpha chain: nrdE, RBB84_15055; ribonucleoside-diphosphate reductase beta chain: nrdF, RBB84_21210.
2) dADP => dATP. ATP + dADP <=> ADP + dATP (R01137, EC 2.7.4.6). Catalysed by nucleoside-diphosphate kinase: ndk.
3) New starting compound: GDP => dGDP. dGDP + Thioredoxin disulfide + H2O <=> GDP + Thioredoxin (R02019, EC 1.17.4.1). Catalysed by ribonucleoside-diphosphate reductase alpha chain: nrdE, RBB84_15055; ribonucleoside-diphosphate reductase beta chain: nrdF, RBB84_21210.
4) dGDP => dGTP. ATP + dGDP <=> ADP + dGTP (R01857, EC 2.7.4.6). Catalysed by nucleoside-diphosphate kinase: ndk.
5) New starting compound: CDP => dCDP. dCDP + Thioredoxin disulfide + H2O <=> Thioredoxin + CDP (R02024, EC 1.17.4.1). Catalysed by ribonucleoside-diphosphate reductase alpha chain: nrdE, RBB84_15055; ribonucleoside-diphosphate reductase beta chain: nrdF, RBB84_21210.
6) dCDP <=> dCTP. ATP + dCDP <=> ADP + dCTP (R02326, EC 2.7.4.6). Catalysed by nucleoside-diphosphate kinase: ndk.
7) New starting compound: UDP => dUDP. Reaction R02018 (nrdE, RBB84_15055, nrdF, RBB84_21210), as in step 1 of reaction sequence 1.
8) dUDP <=> dUTP. Reaction R02331 (ndk), as in step 2 of reaction sequence 1.

[Reaction sequence 4]
1) L-Glutamine => Carbamoyl phosphate. 2 ATP + L-Glutamine + HCO3- + H2O <=> 2 ADP + Orthophosphate + L-Glutamate + Carbamoyl phosphate (R00575, EC 6.3.5.5). Catalysed by carbamoyl-phosphate synthase large subunit: carB (RBB84_06525); carbamoyl-phosphate synthase small subunit: carA (RBB84_06520).
2) Carbamoyl phosphate => N-Carbamoyl-L-aspartate. Carbamoyl phosphate + L-Aspartate <=> Orthophosphate + N-Carbamoyl-L-aspartate (R01397, EC 2.1.3.2). Catalysed by aspartate carbamoyltransferase catalytic subunit: RBB84_06505.
3) N-Carbamoyl-L-aspartate <=> (S)-Dihydroorotate. (S)-Dihydroorotate + H2O <=> N-Carbamoyl-L-aspartate (R01993, EC 3.5.2.3). Catalysed by dihydroorotase: RBB84_06510.
4) (S)-Dihydroorotate <=> Orotate. (S)-Dihydroorotate + Quinone <=> Orotate + Hydroquinone (R01868, EC 1.3.5.2). Catalysed by dihydroorotate dehydrogenase: RBB84_07035.
5) Orotate + 5-Phospho-alpha-D-ribose 1-diphosphate <=> Orotidine 5'-phosphate. Orotidine 5'-phosphate + Diphosphate <=> Orotate + 5-Phospho-alpha-D-ribose 1-diphosphate (R01870, EC 2.4.2.10). Catalysed by orotate phosphoribosyltransferase: pyrE (RBB84_15405).
6) Orotidine 5'-phosphate => UMP. Orotidine 5'-phosphate <=> UMP + CO2 (R00965, EC 4.1.1.23). Catalysed by orotidine-5'-phosphate decarboxylase: pyrF (RBB84_06530).

[Further reactions]
3-Ureidopropionate => beta-Alanine. 3-Ureidopropionate + H2O <=> beta-Alanine + CO2 + Ammonia (R00905, EC 3.5.1.6). Catalysed by beta-ureidopropionase / N-carbamoyl-L-amino-acid hydrolase: RBB84_04880.
(R)-3-Ureidoisobutyrate => (R)-3-Amino-2-methylpropanoate. (R)-3-Ureidoisobutyrate + H2O <=> (R)-3-Amino-2-methylpropanoate + CO2 + Ammonia (R04666, EC 3.5.1.6). Catalysed by beta-ureidopropionase / N-carbamoyl-L-amino-acid hydrolase: RBB84_04880.
3-Oxopropanoate => 3-Hydroxypropanoate. 3-Hydroxypropanoate + NADP+ <=> 3-Oxopropanoate + NADPH + H+ (R09289, EC 1.1.1.-). Catalysed by 3-hydroxypropanoate dehydrogenase: RBB84_12440.
Uracil => UMP. UMP + Diphosphate <=> Uracil + 5-Phospho-alpha-D-ribose 1-diphosphate (R00966, EC 2.4.2.9). Catalysed by uracil phosphoribosyltransferase: upp (RBB84_12695); pyrimidine operon attenuation protein / uracil phosphoribosyltransferase: pyrR (RBB84_06500).
UMP => Uridine. UMP + H2O <=> Uridine + Orthophosphate (R00963, EC 3.1.3.5). Catalysed by 5'-nucleotidase: RBB84_22265; 5'-nucleotidase: RBB84_07770; 5'/3'-nucleotidase: RBB84_14395.
Uracil <=> Pseudouridine 5'-phosphate. Uracil + D-Ribose 5-phosphate <=> Pseudouridine 5'-phosphate + H2O (R01055, EC 4.2.1.70). Catalysed by pseudouridylate synthase: RBB84_03730.
Uridine <=> Uracil. Uridine + Orthophosphate <=> Uracil + alpha-D-Ribose 1-phosphate (R01876, EC 2.4.2.2). Catalysed by purine/pyrimidine-nucleoside phosphorylase: RBB84_07610.
dUMP => dUDP. ATP + dUMP <=> ADP + dUDP (R02098, EC 2.7.4.9). Catalysed by dTMP kinase: RBB84_11520.
dUMP => Deoxyuridine. dUMP + H2O <=> Deoxyuridine + Orthophosphate (R02102, EC 3.1.3.5). Catalysed by 5'-nucleotidase: RBB84_22265; 5'-nucleotidase: RBB84_07770; 5'/3'-nucleotidase: RBB84_14395.
Deoxyuridine <=> Uracil. Deoxyuridine + Orthophosphate <=> Uracil + 2-Deoxy-D-ribose 1-phosphate (R02484, EC 2.4.2.4). Catalysed by thymidine phosphorylase: RBB84_12730.
dTMP => Thymidine. dTMP + H2O <=> Thymidine + Orthophosphate (R01569, EC 3.1.3.5). Catalysed by 5'-nucleotidase: RBB84_22265; 5'-nucleotidase: RBB84_07770; 5'/3'-nucleotidase: RBB84_14395.
Thymidine <=> Thymine + 2-Deoxy-D-ribose 1-phosphate. Thymidine + Orthophosphate <=> Thymine + 2-Deoxy-D-ribose 1-phosphate (R01570, EC 2.4.2.2, 2.4.2.4). Catalysed by thymidine phosphorylase: RBB84_12730; purine/pyrimidine-nucleoside phosphorylase: RBB84_07610.
dTTP => dTMP. dTTP + H2O <=> dTMP + Diphosphate (R11323, EC 3.6.1.9, 3.6.1.-). Catalysed by nucleoside triphosphate diphosphatase: RBB84_01350; nucleoside triphosphate pyrophosphatase: RBB84_12505.
UTP => UMP. UTP + H2O <=> UMP + Diphosphate (R00662, EC 3.6.1.9, 3.6.1.-). Catalysed by nucleoside triphosphate diphosphatase: RBB84_01350; nucleoside triphosphate pyrophosphatase: RBB84_12505.
CTP => CMP. CTP + H2O <=> CMP + Diphosphate (R00515, EC 3.6.1.9, 3.6.1.-). Catalysed by nucleoside triphosphate diphosphatase: RBB84_01350; nucleoside triphosphate pyrophosphatase: RBB84_12505.
Cytosine <=> Cytidine. Cytidine + Orthophosphate <=> Cytosine + alpha-D-Ribose 1-phosphate (R02296, EC 2.4.2.2). Catalysed by purine/pyrimidine-nucleoside phosphorylase: RBB84_07610.
CMP => Cytidine. CMP + H2O <=> Cytidine + Orthophosphate (R00511, EC 3.1.3.5). Catalysed by 5'-nucleotidase: RBB84_22265; 5'-nucleotidase: RBB84_07770; 5'/3'-nucleotidase: RBB84_14395.
CMP <=> CDP. ATP + CMP <=> ADP + CDP (R00512, EC 2.7.4.25). Catalysed by CMP/dCMP kinase: cmk (RBB84_08620).
dCMP => Deoxycytidine. dCMP + H2O <=> Deoxycytidine + Orthophosphate (R01664, EC 3.1.3.5). Catalysed by 5'-nucleotidase: RBB84_22265; 5'-nucleotidase: RBB84_07770; 5'/3'-nucleotidase: RBB84_14395.
dCMP <=> dCDP. ATP + dCMP <=> ADP + dCDP (R01665, EC 2.7.4.25). Catalysed by CMP/dCMP kinase: cmk.
2'-Deoxy-5-hydroxymethylcytidine-5'-diphosphate => 2'-Deoxy-5-hydroxymethylcytidine-5'-triphosphate. 2'-Deoxy-5-hydroxymethylcytidine-5'-diphosphate + ATP <=> 2'-Deoxy-5-hydroxymethylcytidine-5'-triphosphate + ADP (R00139, EC 2.7.4.6). Catalysed by nucleoside-diphosphate kinase: ndk.
Deoxycytidine => Deoxyuridine. Deoxycytidine + H2O <=> Deoxyuridine + Ammonia (R02485, EC 3.5.4.5). Catalysed by cytidine deaminase: RBB84_12735.
dCTP => dUTP. dCTP + H2O <=> dUTP + Ammonia (R02325, EC 3.5.4.13). Catalysed by dCTP deaminase: dcd (RBB84_16120).
Cytidine => Uridine. Cytidine + H2O <=> Uridine + Ammonia (R01878, EC 3.5.4.5). Catalysed by cytidine deaminase: RBB84_12735.
3'-UMP => Uridine. 3'-UMP + H2O <=> Uridine + Orthophosphate (R01877, EC 3.1.3.6). Catalysed by 5'/3'-nucleotidase: RBB84_14395.
3'-CMP => Cytidine. 3'-CMP + H2O <=> Cytidine + Orthophosphate (R02370, EC 3.1.3.6). Catalysed by 5'/3'-nucleotidase: RBB84_14395.

Name of this pathway: Pyrimidine metabolism - Rhodococcus sp. D-6
KEGG pathway rhox00240
Class: Metabolism > Nucleotide metabolism

[Modules complete in this genome]
Pyrimidine ribonucleotide biosynthesis, UMP => UDP/UTP,CDP/CTP (M00052)
Deoxyribonucleotide biosynthesis, ADP/GDP/CDP/UDP => dATP/dGTP/dCTP/dUTP (M00053)
Pyrimidine deoxyribonucleotide biosynthesis, UDP => dTTP (M00938)
